AGORA2 Lactobacillus rhamnosus GG ATCC 53103, a genome-scale metabolic model of Lactobacillus rhamnosus GG ATCC 53103: subsystems with one or two reactions
Reactions are grouped by the subsystem they have in other AGORA2 strains.

Glutathione metabolism
- L-cysteinylglycine + H2O → L-cysteine + Glycine in the cytoplasm. Alanyl Aminopeptidase (Cys-Gly) (EC 3.4.11.1, 3.4.11.2, 3.4.11.23, 3.4.13.-, 3.4.13.18), encoded by 568703.33.peg.1691 or 568703.33.peg.355 or 568703.33.peg.2755 or 568703.33.peg.2755 or 568703.33.peg.1048.
- ATP + L-cysteine + L-glutamate → ADP + gamma-L-Glutamyl-L-cysteine + H+ + phosphate in the cytoplasm. Gamma-Glutamylcysteine Synthetase (EC 6.3.2.2), encoded by 568703.33.peg.1207.

Ascorbate and aldarate metabolism
- L-ascorbate-6-phosphate + H2O → 3-keto-L-gulonate-6-phosphate + H+ in the cytoplasm. L-ascorbate 6-phosphate lactonase (EC 3.1.1.-), encoded by 568703.33.peg.2751.

Biotin metabolism
- Biotinyl-5-AMP + Diphosphate → ATP + Biotin + H+ in the cytoplasm. biotin-[acetyl-CoA-carboxylase] ligase, irreversible (EC 6.2.1.11, 6.3.4.9, 6.3.4.10, 6.3.4.11, 6.3.4.15), encoded by 568703.33.peg.804.
- Holocarboxylase (biotin covalent bound to Lys residue of apoC) + ATP + Bicarbonate → ADP + Carboxybiotin-carboxyl-carrier protein + H+ + phosphate in the cytoplasm. biotin-carboxyl-carrier-protein:carbon-dioxide ligase (ADP-forming), encoded by 568703.33.peg.2126 and 568703.33.peg.2124 and 568703.33.peg.804 and 568703.33.peg.804.

Aminobenzoate degradation
- Benzamide + H2O → benzoate + Ammonium in the cytoplasm. Acylamide aminohydrolase (EC 3.5.1.4), encoded by 568703.33.peg.2951.

Nucleotide sugar metabolism
- dTTP + D-Glucose 1-phosphate + H+ → dTDP-glucose(2-) + Diphosphate in the cytoplasm. Glucose-1-Phosphate Thymidylyltransferase (EC 2.7.7.24), encoded by 568703.33.peg.2009 or 568703.33.peg.2051 or 568703.33.peg.2053.
- dTDP-glucose(2-) → dTDP-4-dehydro-6-deoxy-alpha-D-glucose(2-) + H2O in the cytoplasm. DTDPglucose 4, 6-Dehydratase (EC 4.2.1.46), encoded by 568703.33.peg.2049 or 568703.33.peg.2007.

tRNA Charging
- L-Glutamyl-tRNA(Glu) + H+ + NADPH → L-Glutamate 1-semialdehyde + NADP+ + tRNA (Glu) in the cytoplasm. glutamyl-tRNA reductase (EC 1.2.1.70), no gene assigned.
- ATP + L-glutamate + tRNA (Glu) → AMP + L-Glutamyl-tRNA(Glu) + Diphosphate in the cytoplasm. Glutamyl-tRNA synthetase (EC 6.1.1.17), encoded by 568703.33.peg.2346.

Miscellaneous
- CO2 + H2O ⇌ H+ + Bicarbonate in the cytoplasm. Carboxylic Acid Dissociation (EC 4.2.1.1), encoded by 568703.33.peg.625.

Selenoamino acid metabolism
- H2O + selenomethionine ⇌ 2-Oxobutanoate + Methaneselenol + Ammonium in the cytoplasm. Cystathionine Gamma-Lyase (EC 4.4.1.1), encoded by 568703.3.572.peg.

Unassigned
- H+ + Oxaloacetate → CO2 + Pyruvate in the cytoplasm. Oxaloacetate Decarboxylase (EC 1.1.1.38, 1.1.1.40, 4.1.1.-, 4.1.1.3), encoded by 568703.33.peg.1928 or 568703.33.peg.1929 or 568703.33.peg.1920.

Oxidative phosphorylation
- H2O + Diphosphate → H+ + 2 phosphate in the cytoplasm. Inorganic Diphosphatase (EC 3.6.1.1), encoded by 568703.33.peg.1421.

Lipoate metabolism
- ATP + Lipoate ⇌ lipoyl-AMP(1-) + Diphosphate in the cytoplasm. RE1944 (EC 2.3.1.65), encoded by 568703.33.peg.1478 or 568703.33.peg.2566.

Lipopolysaccharide biosynthesis
- dTDP-4-dehydro-6-deoxy-L-mannose(2-) + H+ + NADPH ⇌ dTDP-L-rhamnose + NADP+ in the cytoplasm. dTDP-4-dehydrorhamnose reductase, reversible (EC 1.1.1.133), encoded by 568703.33.peg.2006.

ROS detoxification
- Hydrogen peroxide + Reduced thioredoxin → 2 H2O + Oxidized thioredoxin in the cytoplasm. hydrogen peroxide reductase (thioredoxin) (EC 1.11.1.7), encoded by 568703.33.peg.783.

Others
- H2O + Peptide-L-methionine + Oxidized thioredoxin ⇌ Peptide-L-methionine (R)-S-oxide + Reduced thioredoxin in the cytoplasm. Peptide-methionine thioredoxin-disulfide S-oxidoreductase, encoded by 568703.33.peg.1561.

Sulfur metabolism
- H+ + NADPH + Oxidized thioredoxin ⇌ NADP+ + Reduced thioredoxin in the cytoplasm. Thioredoxin reductase (EC 1.8.1.9), encoded by 568703.33.peg.817 or 568703.33.peg.910.

Tyrosine metabolism
- H+ + L-tyrosine → CO2 + Tyramine in the cytoplasm. L-Tyrosine Carboxy-Lyase (EC 4.1.1.25, 4.1.1.28), no gene assigned.
- 2-Oxoglutarate + L-tyrosine ⇌ 3-(4-hydroxyphenyl)pyruvate + L-glutamate in the cytoplasm. Tyrosine Transaminase (EC 2.6.1.1, 2.6.1.5, 2.6.1.57, 2.6.1.9), encoded by 568703.3.1431_17_20.peg or 568703.3.1431_17_20.peg or 568703.3.1442_20_17.peg or 568703.3.1442_20_17.peg or 568703.3.1490_21.peg or 568703.3.2175_18.peg or 568703.3.2652_21.peg or 568703.3.353_21.peg or 568703.3.825_18.peg.